model (cdalldorf/coralme): Transport, Outer Membrane
Organism: an organism or community that the file does not name
45 reactions and 25 genes.
The model file names no subsystems; reactions are grouped by the subsystem or pathway that their identifiers have in BiGG, VMH, KEGG or MetaCyc, so a group may be only a fragment of its pathway.

1. Protocatechuate outher membrane transport (3_4DHBZt2)
   3,4-Dihydroxybenzoate [extracellular space] <=> 3,4-Dihydroxybenzoate [periplasm]
   Genes: G_PA14_03590

2. 3-methylbutanoic acid transport via diffusion (extracellular to periplasm) (3MBtex)
   3-Methylbutanoic acid [extracellular space] <=> 3-Methylbutanoic acid [periplasm]

3. 3OXOADPt LPAREN ex RPAREN (3OXOADPt_ex)
   3-Oxoadipate [extracellular space] <=> 3-Oxoadipate [periplasm]

4. 4-Hydroxybenzoate transport (extracellular) (4HBZtex)
   4-Hydroxybenzoate [extracellular space] <=> 4-Hydroxybenzoate [periplasm]
   Genes: G_PA14_02980

5. Adenosine transport via diffusion (extracellular to periplasm) (ADNtex)
   Adenosine [extracellular space] <=> Adenosine [periplasm]
   Genes: G_PA14_01770 or G_PA14_02060

6. Benzoate transport via diffusion (extracellular to periplasm) (BZtex)
   Benzoate [extracellular space] <=> Benzoate [periplasm]

7. CHOLS LPAREN ex RPAREN (CHOLS_ex)
   Choline sulfate [extracellular space] <=> Choline sulfate [periplasm]

8. Chloramphenicol transport via TolC system (CMtpp)
   Chloramphenicol [periplasm] + H+ [periplasm] => Chloramphenicol [extracellular space] + H+ [cytosol]
   Genes: (G_PA14_05530 and G_PA14_05540 and G_PA14_05550) or (G_PA14_57880 and G_PA14_57870 and G_PA14_57850)

9. Fatty acid (dodecanoate) transport via facilitated irreversible diffusion (extracellular to periplasm) (DDCAtexi)
   Dodecanoate (n-C12:0) [extracellular space] => Dodecanoate (n-C12:0) [periplasm]
   Genes: G_PA14_47540 or G_PA14_60730

10. Ferric-dicitrate transport via ton system (extracellular) (FE3DCITtonex)
   Fe(III)dicitrate [extracellular space] + H+ [periplasm] => Fe(III)dicitrate [periplasm] + H+ [cytosol]
   Genes: G_PA14_13430 or G_PA14_21730

11. Ferric 2,3-dihydroxybenzoylserine transport via ton system (extracellular) (FE3DHBZStonex)
   Ferric 2,3-dihydroxybenzoylserine [extracellular space] + H+ [periplasm] => Ferric 2,3-dihydroxybenzoylserine [periplasm] + H+ [cytosol]
   Genes: (G_PA14_72970 and G_PA14_51740 and G_PA14_58570) or (G_PA14_72970 and G_PA14_51740 and G_PA14_39650)

12. Fe-enterobactin transport via ton system (extracellular) (FEENTERtonex)
   Fe-enterobactin [extracellular space] + H+ [periplasm] => Fe-enterobactin [periplasm] + H+ [cytosol]
   Genes: G_PA14_52230 or G_PA14_29350

13. Guanine transport via diffusion (extracellular to periplasm) (GUAtex)
   Guanine [extracellular space] <=> Guanine [periplasm]
   Genes: G_PA14_02060

14. Hexadecanoate transport via facilitated irreversible diffusion (extracellular to periplasm) (HDCAtexi)
   Hexadecanoate (n-C16:0) [extracellular space] => Hexadecanoate (n-C16:0) [periplasm]
   Genes: G_PA14_47540 or G_PA14_60730

15. Hexadecenoate transport via facilitated irreversible diffusion (extracellular to periplasm) (HDCEAtexi)
   Hexadecenoate (n-C16:1) [extracellular space] => Hexadecenoate (n-C16:1) [periplasm]
   Genes: G_PA14_47540 or G_PA14_60730

16. 4-hydroxyphenylacetate transport via diffusion (extracellular to periplasm) (HPAtex)
   4-Hydroxyphenylacetate [extracellular space] <=> 4-Hydroxyphenylacetate [periplasm]

17. Inosine transport via diffusion (extracellular to periplasm) (INStex)
   Inosine [extracellular space] <=> Inosine [periplasm]
   Genes: G_PA14_01770 or G_PA14_02060

18. Maltohexaose transport via diffusion (extracellular to periplasm) irreversible (MALTHXtexi)
   Maltohexaose [extracellular space] => Maltohexaose [periplasm]

19. Octadecanoate transport via facilitated irreversible diffusion (extracellular to periplasm) (OCDCAtexi)
   Octadecanoate (n-C18:0) [extracellular space] => Octadecanoate (n-C18:0) [periplasm]
   Genes: G_PA14_47540 or G_PA14_60730

20. Octadecenoate (n-C18:1) transport via facilitated irreversible diffusion (extracellular to periplasm) (OCDCEAtexi)
   Octadecenoate (n-C18:1) [extracellular space] => Octadecenoate (n-C18:1) [periplasm]
   Genes: G_PA14_47540 or G_PA14_60730

21. Protoheme transport irreversible out via diffusion (periplasm to extracellular) (PHEMEtiex)
   Protoheme [periplasm] => Protoheme [extracellular space]

22. Salmochelin S4 Fe III transport via ton system extracellular (SALCHS4FEtonex)
   H+ [periplasm] + Salmochelin-S4-Fe-III [extracellular space] => H+ [cytosol] + Salmochelin-S4-Fe-III [periplasm]
   Genes: (G_PA14_39650 or G_PA14_52230 or G_PA14_29350) and G_PA14_72970

23. Toluene  outer membrane porin transport (TOLtex)
   Toluene [extracellular space] <=> Toluene [periplasm]

24. Tetradecanoate transport via facilitated irreversible diffusion (extracellular to periplasm) (TTDCAtexi)
   Tetradecanoate (n-C14:0) [extracellular space] => Tetradecanoate (n-C14:0) [periplasm]
   Genes: G_PA14_47540 or G_PA14_60730

25. Tetradecenoate transport via facilitated irreversible diffusion (extracellular to periplasm) (TTDCEAtexi)
   Tetradecenoate (n-C14:1) [extracellular space] => Tetradecenoate (n-C14:1) [periplasm]
   Genes: G_PA14_47540 or G_PA14_60730

26. Tetracycline transport via TolC system (TTRCYCtpp)
   H+ [periplasm] + Tetracycline [periplasm] => H+ [cytosol] + Tetracycline [extracellular space]
   Genes: (G_PA14_05530 and G_PA14_05540 and G_PA14_05550) or (G_PA14_57880 and G_PA14_57870 and G_PA14_57850)

27. Uridine transport via diffusion (extracellular to periplasm) (URItex)
   Uridine [extracellular space] <=> Uridine [periplasm]
   Genes: G_PA14_01770 or G_PA14_02060

28. Vanillin transport via diffusion  extracellular to periplasm (VANLNtex)
   Vanillin [extracellular space] <=> Vanillin [periplasm]
   Genes: G_PA14_64720

29. Vanillate transport via diffusion  extracellular to periplasm (VANLTtex)
   Vanillate [extracellular space] <=> Vanillate [periplasm]
   Genes: G_PA14_64720 or G_PA14_02980

30. R 3 Hydroxy acid transport diffusion C40  extracellular to periplasm (RHA40tex)
   (R)-3-Hydroxybutanoate [periplasm] <=> (R)-3-Hydroxybutanoate [extracellular space]

31. Cobinamide transport via ton system (extermal) (CBItonex)
   Cobinamide [extracellular space] + H+ [periplasm] => Cobinamide [periplasm] + H+ [cytosol]
   Genes: G_PA14_47800

32. Minocycline transport via TolC system (MINCYCtpp)
   H+ [periplasm] + Minocycline [periplasm] => H+ [cytosol] + Minocycline [extracellular space]
   Genes: (G_PA14_05530 and G_PA14_05550 and G_PA14_05540) or (G_PA14_05530 and G_PA14_65750 and G_PA14_05540)

33. Doxorubicin transport via TolC system (DOXRBCNtpp)
   Doxorubicin [periplasm] + H+ [periplasm] => Doxorubicin [extracellular space] + H+ [cytosol]
   Genes: (G_PA14_05530 and G_PA14_05550 and G_PA14_05540) or (G_PA14_05530 and G_PA14_65750 and G_PA14_05540)

34. Fusidic acid transport via TolC system (FUSAtpp)
   Fusidic acid [periplasm] + H+ [periplasm] => Fusidic acid [extracellular space] + H+ [cytosol]
   Genes: (G_PA14_05530 and G_PA14_65750 and G_PA14_05540) or (G_PA14_05530 and G_PA14_65750)

35. Diphosphate transporter  periplasm (PPItex_1)
   Diphosphate [extracellular space] <=> Diphosphate [periplasm]
   Genes: G_PA14_21620

36. Ketogluconate transport via diffusion  extracellular to periplasm (2DHGLCNtex)
   2-Dehydro-D-gluconate [extracellular space] <=> 2-Dehydro-D-gluconate [periplasm]

37. Deoxyuridine transport via diffusion (extracellular to periplasm) (DURItex)
   Deoxyuridine [extracellular space] <=> Deoxyuridine [periplasm]

38. Deoxycytidine transport via diffusion (extracellular to periplasm) (DCYTtex)
   Deoxycytidine [extracellular space] <=> Deoxycytidine [periplasm]

39. Butanediol transporter  external (BTDDtex)
   R R 2 3 Butanediol [extracellular space] <=> R R 2 3 Butanediol [periplasm]

40. Oxalate:Formate antiporter (extracellular to periplasm) (OXFOtex)
   Oxalate [periplasm] => Oxalate [extracellular space]

41. Nitrogen transport (N2tex)
   Nitrogen [extracellular space] <=> Nitrogen [periplasm]

42. Rifampin transport via TolC system (RFAMPtpp)
   H+ [periplasm] + Rifampin [periplasm] => H+ [cytosol] + Rifampin [extracellular space]
   Genes: (G_PA14_05530 and G_PA14_65750 and G_PA14_05540) or (G_PA14_05530 and G_PA14_65750)

43. Rifampin transport via diffusion (extracellular to periplasm) (RFAMPtex)
   Rifampin [extracellular space] <=> Rifampin [periplasm]
   Genes: PA_s0001

44. Novobiocin transport via TolC system (NOVBCNtpp)
   H+ [periplasm] + Novobiocin [periplasm] => H+ [cytosol] + Novobiocin [extracellular space]
   Genes: G_PA14_05530 and G_PA14_05550 and G_PA14_05540

45. Novobiocin transport via diffusion (extracellular to periplasm) (NOVBCNtex)
   Novobiocin [extracellular space] <=> Novobiocin [periplasm]
   Genes: PA_s0001

Genes: G_PA14_03590, G_PA14_02980, G_PA14_01770, G_PA14_02060, G_PA14_05530, G_PA14_05540, G_PA14_05550, G_PA14_57880, G_PA14_57870, G_PA14_57850, G_PA14_47540, G_PA14_60730, G_PA14_13430, G_PA14_21730, G_PA14_72970, G_PA14_51740, G_PA14_58570, G_PA14_39650, G_PA14_52230, G_PA14_29350, G_PA14_64720, G_PA14_47800, G_PA14_65750, PA_s0001, G_PA14_21620